One subsystem of m9-EX_glc__D_e10.0-EX_thr__L_e6.67Context_Model (extrevaro/e-merlin), a genome-scale metabolic model of Escherichia coli str. K-12 substr. MG1655: 4 reactions.
The model file names no subsystems; reactions are grouped by the subsystem or pathway that their identifiers have in BiGG, VMH, KEGG or MetaCyc, so a group may be only a fragment of its pathway.

Boundary reactions, cytosol, leaves the system: P-Cresol; 5'-deoxyribose; S-Adenosyl-4-methylthio-2-oxobutanoate; (2R,4S)-2-methyl-2,3,3,4-tetrahydroxytetrahydrofuran.

Subsystem: Intracellular demand